Cardiolipin Biosynthesis CL(18:2(9Z,12Z)/18:1(9Z)/22:6(4Z,7Z,10Z,13Z,16Z,19Z)/18:1(9Z)) (SMP0071802, PW072818)

Organism: Mus musculus
Category: Metabolic
Propagated by homology from PW030266

Summary
Cardiolipin (CL) is an important component of the inner mitochondrial membrane where it constitutes about 20% of the total lipid composition. It is essential for the optimal function of numerous enzymes that are involved in mitochondrial energy metabolism (Wikipedia). Cardiolipin biosynthesis occurs mainly in the mitochondria, but there also exists an alternative synthesis route for CDP-diacylglycerol that takes place in the endoplasmic reticulum. This second route may supplement this pathway. All membrane-localized enzymes are coloured dark green in the image. First, dihydroxyacetone phosphate (or glycerone phosphate) from glycolysis is used by the cytosolic enzyme glycerol-3-phosphate dehydrogenase [NAD(+)] to synthesize sn-glycerol 3-phosphate. Second, the mitochondrial outer membrane enzyme glycerol-3-phosphate acyltransferase esterifies an acyl-group to the sn-1 position of sn-glycerol 3-phosphate to form 1-acyl-sn-glycerol 3-phosphate (lysophosphatidic acid or LPA). Third, the enzyme 1-acyl-sn-glycerol-3-phosphate acyltransferase converts LPA into phosphatidic acid (PA or 1,2-diacyl-sn-glycerol 3-phosphate) by esterifying an acyl-group to the sn-2 position of the glycerol backbone. PA is then transferred to the inner mitochondrial membrane to continue cardiolipin synthesis. Fourth, magnesium-dependent phosphatidate cytidylyltransferase catalyzes the conversion of PA into CDP-diacylglycerol. Fifth, CDP-diacylglycerol--glycerol-3-phosphate 3-phosphatidyltransferase synthesizes phosphatidylglycerophosphate (PGP). Sixth, phosphatidylglycerophosphatase and protein-tyrosine phosphatase dephosphorylates PGP to form phosphatidylglycerol (PG). Last, cardiolipin synthase catalyzes the synthesis of cardiolipin by transferring a phosphatidyl group from a second CDP-diacylglycerol to PG. It requires a divalent metal cation cofactor.

Proteins
Glycerol-3-phosphate acyltransferase 1, mitochondrial (Gpam, Q61586); Phosphatidylglycerophosphatase and protein-tyrosine phosphatase 1 (Ptpmt1, Q66GT5); CDP-diacylglycerol--glycerol-3-phosphate 3-phosphatidyltransferase, mitochondrial (Pgs1, Q8BHF7); Phosphatidate cytidylyltransferase 2 (Cds2, Q99L43); 1-acyl-sn-glycerol-3-phosphate acyltransferase epsilon (Agpat5, Q9D1E8); Cardiolipin synthase (CMP-forming) (Crls1, Q80ZM8); Glycerol-3-phosphate dehydrogenase [NAD(+)], cytoplasmic (Gpd1, P13707)

Metabolites
CDP-DG(18:2(9Z,12Z)/18:1(9Z)); CDP-DG(22:6(4Z,7Z,10Z,13Z,16Z,19Z)/18:1(9Z)); CL(18:2(9Z,12Z)/18:1(9Z)/22:6(4Z,7Z,10Z,13Z,16Z,19Z)/18:1(9Z)); Coenzyme A; Cytidine monophosphate; Cytidine triphosphate; Dihydroxyacetone phosphate; Glycerol 3-phosphate; Hydrogen Ion; LPA(18:2(9Z,12Z)/0:0); Linoleoyl-CoA; NAD; NADH; Oleoyl-CoA; PA(18:2(9Z,12Z)/18:1(9Z)); PG(18:2(9Z,12Z)/18:1(9Z)); PGP(18:2(9Z,12Z)/18:1(9Z)); Phosphate; Pyrophosphate; Water

Reactions and transport
1. NADH + Dihydroxyacetone phosphate + Hydrogen Ion => NAD + Glycerol 3-phosphate; catalyst: Glycerol-3-phosphate dehydrogenase [NAD(+)], cytoplasmic (Gpd1)
2. Linoleoyl-CoA + Glycerol 3-phosphate => Coenzyme A + LPA(18:2(9Z,12Z)/0:0); catalyst: Glycerol-3-phosphate acyltransferase 1, mitochondrial (Gpam)
3. Oleoyl-CoA + LPA(18:2(9Z,12Z)/0:0) => Coenzyme A + PA(18:2(9Z,12Z)/18:1(9Z)); catalyst: 1-acyl-sn-glycerol-3-phosphate acyltransferase epsilon (Agpat5)
4. Transport: PA(18:2(9Z,12Z)/18:1(9Z)) [Mitochondrial Outer Membrane] => PA(18:2(9Z,12Z)/18:1(9Z)) [Mitochondrial Inner Membrane]
5. Cytidine triphosphate + PA(18:2(9Z,12Z)/18:1(9Z)) => CDP-DG(18:2(9Z,12Z)/18:1(9Z)) + Pyrophosphate; catalyst: Phosphatidate cytidylyltransferase 2 (Cds2); EC 2.7.7.41
6. CDP-DG(18:2(9Z,12Z)/18:1(9Z)) + Glycerol 3-phosphate => Cytidine monophosphate + PGP(18:2(9Z,12Z)/18:1(9Z)); catalyst: CDP-diacylglycerol--glycerol-3-phosphate 3-phosphatidyltransferase, mitochondrial (Pgs1); EC 2.7.8.5
7. Water + PGP(18:2(9Z,12Z)/18:1(9Z)) => PG(18:2(9Z,12Z)/18:1(9Z)) + Phosphate; catalyst: Phosphatidylglycerophosphatase and protein-tyrosine phosphatase 1 (Ptpmt1)
8. CDP-DG(22:6(4Z,7Z,10Z,13Z,16Z,19Z)/18:1(9Z)) + PG(18:2(9Z,12Z)/18:1(9Z)) => Cytidine monophosphate + CL(18:2(9Z,12Z)/18:1(9Z)/22:6(4Z,7Z,10Z,13Z,16Z,19Z)/18:1(9Z)); catalyst: Cardiolipin synthase (CMP-forming) (Crls1)

Linked pathways
Glycolysis via Dihydroxyacetone phosphate

References
PMID 22409430